# Cardiolipin Biosynthesis CL(8:0/8:0/13:0/i-22:0) (SMP0345560)

Organism: Mus musculus
Category: Metabolite Pathway / Metabolic

## Description
Cardiolipin (CL) is an important component of the inner mitochondrial membrane where it constitutes about 20% of the total lipid composition. It is essential for the optimal function of numerous enzymes that are involved in mitochondrial energy metabolism (Wikipedia). Cardiolipin biosynthesis occurs mainly in the mitochondria, but there also exists an alternative synthesis route for CDP-diacylglycerol that takes place in the endoplasmic reticulum. This second route may supplement this pathway. All membrane-localized enzymes are coloured dark green in the image. First, dihydroxyacetone phosphate (or glycerone phosphate) from glycolysis is used by the cytosolic enzyme glycerol-3-phosphate dehydrogenase [NAD(+)] to synthesize sn-glycerol 3-phosphate. Second, the mitochondrial outer membrane enzyme glycerol-3-phosphate acyltransferase esterifies an acyl-group to the sn-1 position of sn-glycerol 3-phosphate to form 1-acyl-sn-glycerol 3-phosphate (lysophosphatidic acid or LPA). Third, the enzyme 1-acyl-sn-glycerol-3-phosphate acyltransferase converts LPA into phosphatidic acid (PA or 1,2-diacyl-sn-glycerol 3-phosphate) by esterifying an acyl-group to the sn-2 position of the glycerol backbone. PA is then transferred to the inner mitochondrial membrane to continue cardiolipin synthesis. Fourth, magnesium-dependent phosphatidate cytidylyltransferase catalyzes the conversion of PA into CDP-diacylglycerol. Fifth, CDP-diacylglycerol--glycerol-3-phosphate 3-phosphatidyltransferase synthesizes phosphatidylglycerophosphate (PGP). Sixth, phosphatidylglycerophosphatase and protein-tyrosine phosphatase dephosphorylates PGP to form phosphatidylglycerol (PG). Last, cardiolipin synthase catalyzes the synthesis of cardiolipin by transferring a phosphatidyl group from a second CDP-diacylglycerol to PG. It requires a divalent metal cation cofactor.

## Reactions among these elements
1. Dihydroxyacetone phosphate + NADH => Glycerol 3-phosphate + NAD; catalysed by Glycerol-3-phosphate dehydrogenase [NAD(+)], cytoplasmic (Gpd1)
2. Octanoyl-CoA + Glycerol 3-phosphate => Coenzyme A + LysoPA(8:0/0:0); catalysed by Glycerol-3-phosphate acyltransferase (Gpam)
3. LysoPA(8:0/0:0) + Octanoyl-CoA => Coenzyme A + PA(8:0/8:0); catalysed by 1-Acyl-sn-glycerol-3-phosphate acyltransferase epsilon

## Proteins
Glycerol-3-phosphate dehydrogenase [NAD(+)], cytoplasmic (Gpd1, P13707); Glycerol-3-phosphate dehydrogenase [NAD(+)], cytoplasmic (Gpd1, Q5DTS5); 1-Acyl-sn-glycerol-3-phosphate acyltransferase epsilon (Agpat5, Q9D1E8); 1-acyl-sn-glycerol-3-phosphate acyltransferase epsilon (Agpat5, Q8CGN6); Phosphatidate cytidylyltransferase 2 (Cds2, Q99L43); Phosphatidate cytidylyltransferase 2 (Cds2, Q6NSU1); CDP-diacylglycerol--glycerol-3-phosphate 3-phosphatidyltransferase, mitochondrial (Pgs1, Q8BHF7); CDP-diacylglycerol--glycerol-3-phosphate 3-phosphatidyltransferase, mitochondrial (Pgs1, Q8R4R7); Phosphatidylglycerophosphatase and protein-tyrosine phosphatase 1 (Ptpmt1, Q66GT5); Phosphatidylglycerophosphatase and protein-tyrosine phosphatase 1 (Ptpmt1, Q9D622); Glycerol-3-phosphate acyltransferase; Cardiolipin synthase

## Genes in the diagram
Gpam, Crls1

## Metabolites
Coenzyme A; Cytidine monophosphate; Cytidine triphosphate; Dihydroxyacetone phosphate; Glycerol 3-phosphate; Hydrogen Ion; LysoPA(8:0/0:0); NAD; NADH; Octanoyl-CoA; PA(8:0/8:0); PG(16:0/16:0); Phosphate; Pyrophosphate; Water

## References
PMID 3027100, PMID 3755721, PMID 3015943, PMID 1721057, PMID 16682971, PMID 16141072